Path2Models BMID000000142556: Reactions with no subsystem
Organism: Sulfolobus islandicus LAL14/1
16 reactions and 40 genes.

- AH2 + fumarate(2-) ⇌ succinate(2-) + an oxidized electron acceptor in the intracellular. succinate:acceptor oxidoreductase (EC 1.3.99.1), encoded by SIL_RS00725 or SIL_RS00730 or SIL_RS00735.
- H(+) + thioredoxin + trioxidosulfanidosulfate(1-) + O-acetyl-L-serine zwitterion ⇌ thioredoxin disulfide + acetate + L-cysteine zwitterion + HSO(3)(-) in the intracellular. O3-acetyl-L-serine:thiosulfate 2-amino-2-carboxyethyltransferase (reducing, L-cysteine-forming) (EC 2.5.1.47, 2.5.1.49, 4.2.99.8), encoded by SIL_RS08205.
- citrate ⇌ acetate + oxaloacetate in the intracellular. citrate oxaloacetate-lyase (forming acetate from the pro-S carboxymethyl group of citrate) (EC 4.1.3.6), encoded by SIL_RS02330 or gltA.
- pyruvate + 2-Hydroxyethyl-ThPP ⇌ H(+) + 2-acetyllactate + Thiamine diphosphate in the intracellular. 2-Acetolactate pyruvate-lyase (carboxylating) (EC 2.2.1.6), encoded by SIL_RS02055 or SIL_RS07180 or SIL_RS10100.
- coenzyme M + Coenzyme B ⇌ CoM-S-S-CoB(4-) in the intracellular. Coenzyme B:coenzyme M:methanophenazine oxidoreductase (EC 1.8.98.1), encoded by SIL_RS04865 or SIL_RS04885 or SIL_RS04870 or SIL_RS04890 or SIL_RS04880.
- isocitrate(3-) ⇌ citrate in the intracellular. citrate hydroxymutase (EC 4.2.1.3), encoded by acnA.
- 2 H(+) + 2-oxoglutarate + Enzyme N6-(lipoyl)lysine ⇌ CO(2) + [Dihydrolipoyllysine-residue succinyltransferase] S-succinyldihydrolipoyllysine in the intracellular. 2-oxoglutarate:[dihydrolipoyllysine-residue succinyltransferase]-lipoyllysine 2-oxidoreductase (decarboxylating, acceptor-succinylating) (EC 1.2.4.2), encoded by SIL_RS04910 or SIL_RS11735 or SIL_RS11740 or SIL_RS12990.
- CoA + pyruvate + NAD(+) ⇌ NADH(2-) + CO(2) + acetyl-CoA(4-) in the intracellular. pyruvate:NAD+ 2-oxidoreductase (CoA-acetylating) (EC 1.2.1.-, 1.2.1.51, 1.2.4.1, 1.8.1.4, 2.3.1.12), encoded by SIL_RS01620 or SIL_RS01625 or SIL_RS01630 or SIL_RS01750 or SIL_RS01755 or SIL_RS01760 or SIL_RS01765 or SIL_RS04910 or SIL_RS11950 or SIL_RS11955 or SIL_RS12065 or SIL_RS12070 or SIL_RS12075 or porB or SIL_RS12990.
- 5,6,7,8-tetrahydrosarcinapterin + acetyl-CoA(4-) ⇌ 5-methyltetrahydrosarcinapterin(4-) + CoA + carbon monoxide(1+) in the intracellular. Tetrahydrosarcinapterin + Acetyl-CoA <=> 5-Methyl-H4SPT + CoA + CO (EC 2.3.1.-), encoded by cutC or cutB or cutC or cutB.
- CoA + 2-oxoglutarate + NAD(+) ⇌ NADH(2-) + CO(2) + succinyl-CoA(5-) in the intracellular. 2-Oxoglutarate dehydrogenase complex (EC 1.2.1.52, 1.2.4.2, 1.8.1.4, 2.3.1.61), encoded by SIL_RS04910 or SIL_RS11735 or SIL_RS11740 or SIL_RS12990.
- H(+) + formate ⇌ CO(2) + H2 in the intracellular. R09094, encoded by fdhF or fdhF.
- NAD(+) + (2R,3S)-3-isopropylmalate(2-) ⇌ NADH(2-) + CO(2) + 4-methyl-2-oxopentanoate in the intracellular. RXN-13158.c (EC 1.1.1.85), encoded by SIL_RS06395.
- H2O + prop-2-ynal + NAD(+) ⇌ 2 H(+) + NADH(2-) + propynoate in the intracellular. 2-Propyn-1-al:NAD+ oxidoreductase (EC 1.2.1.3), encoded by aldhT.
- 3 H(+) + 2 NADH(2-) + L-histidine zwitterion ⇌ L-histidinol(1+) + H2O + 2 NAD(+) in the intracellular. L-Histidinol:NAD+ oxidoreductase (EC 1.1.1.23), encoded by hisD.
- (2S)-2-isopropylmalate(2-) ⇌ (2R,3S)-3-isopropylmalate(2-) in the intracellular. 3-isopropylmalate dehydratase (EC 4.2.1.33), encoded by SIL_RS01250 or SIL_RS01245.
- glycine + L-tyrosine zwitterion + L-aspartate(1-) + L-lysinium(1+) + L-threonine zwitterion + L-isoleucine zwitterion + L-leucine zwitterion + L-valine zwitterion + L-argininium(1+) + L-asparagine zwitterion + glutamate(1-) + L-glutamine zwitterion + L-proline + L-histidine zwitterion + L-alanine zwitterion + L-serine + L-cysteine zwitterion + L-methionine zwitterion + L-phenylalanine + L-tryptophan zwitterion + AMP + GMP(3-) + CMP + UMP(2-) + dAMP + dGMP(2-) + dCMP(2-) + dTMP + glycogen + ATP → ADP + phosphate + biomass in the biomass. BIOMASS_REACTION, no gene assigned.